Cofactor and Prosthetic Group Biosynthesis in an organism or community that the file does not name
Subsystem of bin15.fa_assembly.RAST.mdl (vicru93/Community-scale-metabolic-modelling-in-AD), a genome-scale metabolic model of an organism or community that the file does not name. It holds 5 reactions.
The model file names no subsystems; reactions are grouped by the subsystem or pathway that their identifiers have in BiGG, VMH, KEGG or MetaCyc, so a group may be only a fragment of its pathway.

reaction | equation | compartment | EC | gene rule | PMID
2-octaprenyl-6-methoxyphenol hydroxylase (anaerobic) | 2-Octaprenyl-6-methoxyphenol + 3 H2O + 2 ATP + NAD -> 2-Octaprenyl-6-methoxy-1,4-benzoquinol + NADH + 2 ADP + 2 Phosphate + 3 H+ | cytosol | - | - | -
2C-methyl-D-erythritol 2,4 cyclodiphosphate dehydratase | NADH + H+ + 2-C-methyl-D-erythritol2-4-cyclodiphosphate -> 1-Hydroxy-2-methyl-2-butenyl 4-diphosphate + H2O + NAD | cytosol | - | - | -
2-Octaprenyl-3-methyl-6-methoxy-1,4-benzoquinol hydroxylase (anaerobic) | 2-Octaprenyl3-methyl-6-methoxy- 1,4-benzoquinol + 3 H2O + 2 ATP + NAD -> NADH + 2 ADP + 2 Phosphate + 3 H+ + 2-Octaprenyl-3-methyl-5-hydroxy-6-methoxy-1,4-benzoquinol | cytosol | - | - | -
2-Octaprenylphenol hydroxylase (anaerobic) | 2-Octaprenylphenol + 3 H2O + 2 ATP + NAD -> 2-Octaprenyl-6-hydroxyphenol + NADH + 2 ADP + 2 Phosphate + 3 H+ | cytosol | - | - | -
4-amino-2-methyl-5-phosphomethylpyrimidine synthetase | H2O + NAD + AIR -> NADH + 2 Formate + 4 H+ + 4-Amino-5-phosphomethyl-2-methylpyrimidine | cytosol | - | - | -